EMBL GEMs Mycobacterium diernhoferi Bard: Butanoate metabolism
Organism: Mycobacterium diernhoferi Bard
3 reactions and 5 genes.
The model file names no subsystems; reactions are grouped by the subsystem or pathway that their identifiers have in BiGG, VMH, KEGG or MetaCyc, so a group may be only a fragment of its pathway.

reaction | equation | compartment | EC | gene rule | PMID
R R  butanediol dehydrogenase | NAD+ + R R 2 3 Butanediol <-> H+ + NADH + R Acetoin | cytosol | 1.1.1.4 | WP_073856443.1 or WP_073858716.1 | -
Acetoin dehydrogenase | NADP+ + R Acetoin -> H+ + NADPH + Diacetyl | cytosol | - | WP_073857456.1 | -
HCO3 equilibration reaction | CO2 + H2O <-> H+ + Bicarbonate | cytosol | 4.2.1.1 | WP_073856838.1 or WP_073858314.1 (can also be spontaneous) | -

Genes: WP_073857456.1, WP_073856443.1, WP_073858716.1, WP_073856838.1, WP_073858314.1